One subsystem of Aliivibrio_sp_S50_bc45_testmultiplegenomes (TheMEMOLab/SalmonMicrobialGenomeAtlas_SMGA), a genome-scale metabolic model of an organism or community that the file does not name: 3 reactions and 2 genes.

- Water + Nicotinamide adenine dinucleotide + Ammonium <-> 2 proton + Hydroxylamine + Nicotinamide adenine dinucleotide - reduced in the cytosol. NADH:hydroxylamine oxidoreductase, encoded by Aliivibrio_sp._S50_bc45__testmultiplegenomes.RAST.CDS.3390.
- Nicotinamide adenine dinucleotide - reduced + 2 Nitric oxide + 2 O2 -> proton + Nicotinamide adenine dinucleotide + 2 Nitrate in the cytosol. nitric oxide dioxygenase (EC 1.14.12.17), encoded by Aliivibrio_sp._S50_bc45__testmultiplegenomes.RAST.CDS.275.
- Nicotinamide adenine dinucleotide phosphate - reduced + 2 Nitric oxide + 2 O2 -> proton + Nicotinamide adenine dinucleotide phosphate + 2 Nitrate in the cytosol. nitric oxide dioxygenase (EC 1.14.12.17), encoded by Aliivibrio_sp._S50_bc45__testmultiplegenomes.RAST.CDS.275.

Genes: Aliivibrio_sp._S50_bc45__testmultiplegenomes.RAST.CDS.3390, Aliivibrio_sp._S50_bc45__testmultiplegenomes.RAST.CDS.275

Subsystem: Nitrogen metabolism